A KEGG organism pathway
Organism: Imperialibacter roseus (Prokaryotes > Bacteria > Bacteroidota > Imperialibacter)
Genes are placed on KEGG's reference pathway by orthology. The organism may not use every step.
Only part of this genome's gene assignments is listed here. (part 5 of 5)

## Further reactions
  Cellodextrin <=> Cellobiose. Cellodextrin + (n-2) H2O <=> (n-2) D-Glucose + Cellobiose (R02887, EC 3.2.1.21). Catalysed by beta-glucosidase: bglX, RT717_09060, RT717_09765; beta-glucosidase: RT717_00805.
  beta-D-Glucoside <=> D-Glucose. beta-D-Glucoside + H2O <=> D-Glucose + ROH (R03527, EC 3.2.1.21). Catalysed by beta-glucosidase: bglX, RT717_09060, RT717_09765; beta-glucosidase: RT717_00805.
  D-Glucuronolactone <=> D-Glucarate. D-Glucuronolactone + NAD+ + 2 H2O <=> D-Glucarate + NADH + H+ (R02957, EC 1.2.1.3). Catalysed by aldehyde dehydrogenase (NAD+): RT717_25065.
  3-Dehydro-L-gulonate <=> (4R,5S)-4,5,6-Trihydroxy-2,3-dioxohexanoate. 3-Dehydro-L-gulonate + NAD+ <=> (4R,5S)-4,5,6-Trihydroxy-2,3-dioxohexanoate + NADH + H+ (R02637, EC 1.1.1.130). Catalysed by 3-dehydro-L-gulonate 2-dehydrogenase: yiaK (RT717_14585).
  3-Dehydro-L-gulonate <=> (4R,5S)-4,5,6-Trihydroxy-2,3-dioxohexanoate. 3-Dehydro-L-gulonate + NADP+ <=> (4R,5S)-4,5,6-Trihydroxy-2,3-dioxohexanoate + NADPH + H+ (R02639, EC 1.1.1.130). Catalysed by 3-dehydro-L-gulonate 2-dehydrogenase: yiaK.
  L-Arabinose <=> L-Ribulose (R01761, EC 5.3.1.4). Catalysed by L-arabinose isomerase: RT717_08085, araA (RT717_15560).
  O-Succinyl-L-homoserine <=> 2-Oxobutanoate. O-Succinyl-L-homoserine + H2O <=> 2-Oxobutanoate + Succinate + Ammonia (R00999, EC 2.5.1.48). Catalysed by cystathionine gamma-synthase: RT717_02345.
  O-Succinyl-L-homoserine <=> L-Homocysteine. O-Succinyl-L-homoserine + Hydrogen sulfide <=> L-Homocysteine + Succinate (R01288, EC 2.5.1.48). Catalysed by cystathionine gamma-synthase: RT717_02345.
  Indole-3-acetaldehyde <=> Indole-3-acetate. Indole-3-acetaldehyde + NAD+ + H2O <=> Indole-3-acetate + NADH + H+ (R02678, EC 1.2.1.3). Catalysed by aldehyde dehydrogenase (NAD+): RT717_25065.
  3-Indoleacetonitrile <=> Indole-3-acetate. 3-Indoleacetonitrile + 2 H2O <=> Indole-3-acetate + Ammonia (R03093, EC 3.5.5.1). Catalysed by nitrilase: RT717_23710.
  L-Formylkynurenine <=> Formylanthranilate. L-Formylkynurenine + H2O <=> Formylanthranilate + L-Alanine (R03936, EC 3.7.1.3). Catalysed by kynureninase: kynU.
  Anthranilate <=> L-Kynurenine. L-Kynurenine + H2O <=> Anthranilate + L-Alanine (R00987, EC 3.7.1.3). Catalysed by kynureninase: kynU.
  3-Hydroxyanthranilate <=> Cinnavalininate. 2 3-Hydroxyanthranilate + 4 Oxygen <=> Cinnavalininate + 2 Superoxide + 2 Hydrogen peroxide + 2 H+ (R02670, EC 1.11.1.21). Catalysed by catalase-peroxidase: katG.
  Nicotinate <=> Nicotinamide. Nicotinamide + H2O <=> Nicotinate + Ammonia (R01268, EC 3.5.1.19). Catalysed by nicotinamidase/pyrazinamidase: pncA (RT717_06720).
  Nicotinate D-ribonucleotide <=> Nicotinate D-ribonucleoside. Nicotinate D-ribonucleotide + H2O <=> Nicotinate D-ribonucleoside + Orthophosphate (R03346, EC 3.1.3.5). Catalysed by 5'/3'-nucleotidase: surE.
  Nicotinate D-ribonucleoside <=> Nicotinate. Nicotinate D-ribonucleoside + Orthophosphate <=> Nicotinate + alpha-D-Ribose 1-phosphate + H+ (R02295, EC 2.4.2.1). Catalysed by purine-nucleoside phosphorylase: RT717_17560.
  dGDP <=> dGTP. dGTP + Pyruvate <=> dGDP + Phosphoenolpyruvate (R01858, EC 2.7.1.40). Catalysed by pyruvate kinase: pyk, RT717_17805.
  dGDP <=> dGMP. ATP + dGMP <=> ADP + dGDP (R02090, EC 2.7.4.8). Catalysed by guanylate kinase: gmk.
  dCDP <=> dCMP. ATP + dCMP <=> ADP + dCDP (R01665, EC 2.7.4.25). Catalysed by CMP/dCMP kinase: cmk.
  4-Methyl-2-oxopentanoate <=> L-Leucine. L-Leucine + H2O + NAD+ <=> 4-Methyl-2-oxopentanoate + Ammonia + NADH + H+ (R01088, EC 1.4.1.9). Catalysed by leucine dehydrogenase: RT717_26120.
  1,4-beta-D-Mannan <=> D-Mannose. 1,4-beta-D-Mannan + (n-1) H2O <=> n D-Mannose (R01332, EC 3.2.1.78). Catalysed by mannan endo-1,4-beta-mannosidase: RT717_05345.
  L-Alanine <=> D-Alanine (R00401, EC 5.1.1.1). Catalysed by alanine racemase: alr (RT717_03100), alr (RT717_13875).
  Indole <=> L-Tryptophan. L-Serine + Indole <=> L-Tryptophan + H2O (R00674, EC 4.2.1.20). Catalysed by tryptophan synthase alpha chain: trpA; tryptophan synthase beta chain: trpB.
  Pyridoxal phosphate <=> Pyridoxamine phosphate. Pyridoxamine phosphate + H2O + Oxygen <=> Pyridoxal phosphate + Ammonia + Hydrogen peroxide (R00277, EC 1.4.3.5). Catalysed by pyridoxamine 5'-phosphate oxidase: pdxH.
  Thymidine <=> dTMP. dTMP + H2O <=> Thymidine + Orthophosphate (R01569, EC 3.1.3.5). Catalysed by 5'/3'-nucleotidase: surE.
  7,8-Diaminononanoate <=> 8-Amino-7-(carboxyamino)nonanoate. 7,8-Diaminononanoate + CO2 <=> 8-Amino-7-(carboxyamino)nonanoate (R12933, EC 6.3.3.3). Catalysed by dethiobiotin synthetase: bioD.
  3-Hydroxypimeloyl-CoA <=> 3-Oxopimeloyl-CoA. 3-Hydroxypimeloyl-CoA + NAD+ <=> 3-Oxopimeloyl-CoA + NADH + H+ (R05305, EC 1.1.1.35). Catalysed by 3-hydroxyacyl-CoA dehydrogenase: RT717_24275.
  3-Oxopimeloyl-CoA <=> Glutaryl-CoA. 3-Oxopimeloyl-CoA + CoA <=> Glutaryl-CoA + Acetyl-CoA (R05586, EC 2.3.1.16). Catalysed by acetyl-CoA acyltransferase: RT717_24270.
  HCO3- <=> CO2. HCO3- + H+ <=> CO2 + H2O (R10092, EC 4.2.1.1). Catalysed by carbonic anhydrase: RT717_13890.
  Starch <=> Dextrin. Starch <=> Dextrin + Maltose (R02112, EC 3.2.1.1). Catalysed by alpha-amylase: RT717_02920.
  Maltodextrin <=> Maltose. Maltodextrin + H2O <=> Maltose (R11262, EC 3.2.1.1). Catalysed by alpha-amylase: RT717_02920.
  Maltose <=> D-Glucose. Amylose + n D-Glucose <=> n Maltose (R05196, EC 2.4.1.25). Catalysed by 4-alpha-glucanotransferase: RT717_13130.
  O-Acetyl-L-serine <=> S-Sulfo-L-cysteine. O-Acetyl-L-serine + Thiosulfate <=> S-Sulfo-L-cysteine + Acetate (R03132, EC 2.5.1.144). Catalysed by S-sulfo-L-cysteine synthase (O-acetyl-L-serine-dependent): cysM (RT717_02500).
  Naringenin <=> Naringenin 7-O-beta-D-glucoside. Naringenin 7-O-beta-D-glucoside + H2O <=> Naringenin + beta-D-Glucose (R13081, EC 3.2.1.21). Catalysed by beta-glucosidase: bglX, RT717_09060, RT717_09765; beta-glucosidase: RT717_00805.
  (S)-4-Hydroxymandelonitrile <=> Dhurrin. Dhurrin + H2O <=> (S)-4-Hydroxymandelonitrile + beta-D-Glucose (R10035, EC 3.2.1.21). Catalysed by beta-glucosidase: bglX, RT717_09060, RT717_09765; beta-glucosidase: RT717_00805.
  5-Oxoproline <=> L-Glutamate. ATP + 5-Oxoproline + 2 H2O <=> ADP + Orthophosphate + L-Glutamate (R00251, EC 3.5.2.9). Catalysed by 5-oxoprolinase (ATP-hydrolysing): RT717_24385.
  Propanoate <=> Propanoyl-CoA. ATP + Propanoate + CoA <=> AMP + Diphosphate + Propanoyl-CoA (R00925, EC 6.2.1.1). Catalysed by acetyl-CoA synthetase: acs.
  D-Tagatose 6-phosphate <=> D-Tagatose 1,6-bisphosphate. D-Tagatose 6-phosphate + ATP <=> D-Tagatose 1,6-bisphosphate + ADP (R03236, EC 2.7.1.11). Catalysed by 6-phosphofructokinase 1: pfkA.
  D-Tagatose 6-phosphate <=> D-Tagatose 1,6-bisphosphate. CTP + D-Tagatose 6-phosphate <=> CDP + D-Tagatose 1,6-bisphosphate (R03237, EC 2.7.1.11). Catalysed by 6-phosphofructokinase 1: pfkA.
  D-Tagatose 6-phosphate <=> D-Tagatose 1,6-bisphosphate. UTP + D-Tagatose 6-phosphate <=> UDP + D-Tagatose 1,6-bisphosphate (R03238, EC 2.7.1.11). Catalysed by 6-phosphofructokinase 1: pfkA.
  D-Tagatose 6-phosphate <=> D-Tagatose 1,6-bisphosphate. ITP + D-Tagatose 6-phosphate <=> IDP + D-Tagatose 1,6-bisphosphate (R03239, EC 2.7.1.11). Catalysed by 6-phosphofructokinase 1: pfkA.
  myo-Inositol 4-phosphate <=> myo-Inositol. myo-Inositol 4-phosphate + H2O <=> myo-Inositol + Orthophosphate (R01186, EC 3.1.3.25). Catalysed by myo-inositol-1(or 4)-monophosphatase: RT717_22615.
  4-Aminobutyraldehyde <=> 4-Aminobutanoate. 4-Aminobutyraldehyde + NADP+ + H2O <=> 4-Aminobutanoate + NADPH + H+ (R01986, EC 1.2.1.3). Catalysed by aldehyde dehydrogenase (NAD+): RT717_25065.
  4-Aminobutyraldehyde <=> 4-Aminobutanoate. 4-Aminobutyraldehyde + NAD+ + H2O <=> 4-Aminobutanoate + NADH + H+ (R02549, EC 1.2.1.3). Catalysed by aldehyde dehydrogenase (NAD+): RT717_25065.
  N1-[(S)-3-amino-3-carboxypropyl]agmatine <=> N1-(3-Aminopropyl)agmatine. N1-[(S)-3-amino-3-carboxypropyl]agmatine <=> N1-(3-Aminopropyl)agmatine + CO2 (R13284, EC 4.1.1.127). Catalysed by carboxyaminopropylagmatine decarboxylase: nspC (RT717_21465).
  3,4-Dihydroxymandelaldehyde <=> 3,4-Dihydroxyphenylethyleneglycol. 3,4-Dihydroxyphenylethyleneglycol + NAD+ <=> 3,4-Dihydroxymandelaldehyde + NADH + H+ (R04880, EC 1.1.1.1). Catalysed by alcohol dehydrogenase: RT717_11790.
  Creatinine <=> Creatine. Creatinine + H2O <=> Creatine (R01884, EC 3.5.2.10). Catalysed by creatinine amidohydrolase: RT717_12910.
  L-Glutamate 5-semialdehyde <=> L-Glutamate. L-Glutamate 5-semialdehyde + NAD+ + H2O <=> L-Glutamate + NADH + H+ (R00245, EC 1.2.1.88). Catalysed by 1-pyrroline-5-carboxylate dehydrogenase: pruA.
  3'-Phosphoadenylyl sulfate <=> Adenylyl sulfate. 3'-Phosphoadenylyl sulfate + H2O <=> Adenylyl sulfate + Orthophosphate (R00508, EC 3.1.3.7). Catalysed by 3'(2'), 5'-bisphosphate nucleotidase: cysQ (RT717_24910).
  D-Galactose <=> D-Tagatose (R13545, EC 5.3.1.4). Catalysed by L-arabinose isomerase: RT717_08085, araA.
  sn-Glycerol 3-phosphate <=> Glycerol. ATP + Glycerol <=> ADP + sn-Glycerol 3-phosphate (R00847, EC 2.7.1.30). Catalysed by glycerol kinase: glpK (RT717_09145).
  N-Acetyl-D-glucosamine 6-phosphate <=> D-Glucosamine 6-phosphate. N-Acetyl-D-glucosamine 6-phosphate + H2O <=> D-Glucosamine 6-phosphate + Acetate (R02059, EC 3.5.1.25). Catalysed by N-acetylglucosamine-6-phosphate deacetylase: RT717_27975.
  N-Acetyl-D-glucosamine 6-phosphate <=> N-Acetylmuramic acid 6-phosphate. (R)-Lactate + N-Acetyl-D-glucosamine 6-phosphate <=> N-Acetylmuramic acid 6-phosphate + H2O (R08555, EC 4.2.1.126). Catalysed by N-acetylmuramic acid 6-phosphate etherase: murQ (RT717_26850).
  Globotriaosylceramide <=> Globoside. H2O + Globoside <=> N-Acetyl-D-galactosamine + Globotriaosylceramide (R05963, EC 3.2.1.52). Catalysed by hexosaminidase: RT717_06145.
  GM3 <=> GM2. GM2 + H2O <=> GM3 + N-Acetyl-D-galactosamine (R06004, EC 3.2.1.52). Catalysed by hexosaminidase: RT717_06145.
  5-Dehydro-4-deoxy-D-glucuronate <=> (4S)-4,6-Dihydroxy-2,5-dioxohexanoate (R04383, EC 5.3.1.17). Catalysed by 4-deoxy-L-threo-5-hexosulose-uronate ketol-isomerase: kduI (RT717_15935).
  4-Deoxy-L-threo-hex-4-enopyranuronate <=> 5-Dehydro-4-deoxy-D-glucuronate (R13196, EC 4.2.99.25). Catalysed by unsaturated pyranuronate lyase: RT717_00610.
  D-Glucose 6-phosphate <=> D-Fructose 6-phosphate (R00771, EC 5.3.1.9). Catalysed by glucose-6-phosphate isomerase: pgi.
  Lactosylceramide sulfate <=> Gangliotriaosylceramide-II3 sulfate. Gangliotriaosylceramide-II3 sulfate + H2O <=> Lactosylceramide sulfate + N-Acetyl-D-galactosamine (R12963, EC 3.2.1.52). Catalysed by hexosaminidase: RT717_06145.
  Glutathione <=> Cys-Gly. Glutathione + H2O <=> Cys-Gly + L-Glutamate (R00494, EC 3.4.19.13). Catalysed by gamma-glutamyltranspeptidase / glutathione hydrolase: ggt (RT717_12380).
  Cys-Gly <=> Glycine + L-Cysteine. Cys-Gly + H2O <=> L-Cysteine + Glycine (R00899, EC 3.4.11.2). Catalysed by aminopeptidase N: RT717_19205.
  Glutathione <=> (5-L-Glutamyl)-L-amino acid. Glutathione + L-Amino acid <=> Cys-Gly + (5-L-Glutamyl)-L-amino acid (R01262, EC 2.3.2.2). Catalysed by gamma-glutamyltranspeptidase / glutathione hydrolase: ggt.
  R-S-Glutathione <=> R-S-Cysteinylglycine. R-S-Glutathione + H2O <=> R-S-Cysteinylglycine + L-Glutamate (R03916, EC 2.3.2.2). Catalysed by gamma-glutamyltranspeptidase / glutathione hydrolase: ggt.
  R-S-Cysteinylglycine <=> S-Substituted L-cysteine. R-S-Cysteinylglycine + H2O <=> S-Substituted L-cysteine + Glycine (R04951, EC 3.4.11.2). Catalysed by aminopeptidase N: RT717_19205.
  Glutathione disulfide <=> Glutathione. Hydrogen peroxide + 2 Glutathione <=> Glutathione disulfide + 2 H2O (R00274, EC 1.11.1.9). Catalysed by glutathione peroxidase: RT717_05330.
  4-Hydroxy-2-oxoglutarate <=> Glyoxylate. 4-Hydroxy-2-oxoglutarate <=> Pyruvate + Glyoxylate (R00470, EC 4.1.3.42). Catalysed by 2-dehydro-3-deoxyphosphogluconate aldolase / (4S)-4-hydroxy-2-oxoglutarate aldolase: RT717_20255.
  Nitrile <=> Ammonia. Nitrile + 2 H2O <=> Carboxylate + Ammonia (R00540, EC 3.5.5.1). Catalysed by nitrilase: RT717_23710.
  L-Asparagine <=> L-Aspartate. ATP + L-Aspartate + L-Glutamine + H2O <=> AMP + Diphosphate + L-Asparagine + L-Glutamate (R00578, EC 6.3.5.4). Catalysed by asparagine synthase (glutamine-hydrolysing): asnB (RT717_21075), asnB (RT717_24420), asnB (RT717_24665).
  ITP <=> IDP. ITP + H2O <=> IDP + Orthophosphate (R00719, EC 3.6.1.73). Catalysed by inosine/xanthosine triphosphatase: yjjX (RT717_24365).
  ITP <=> IMP. ITP + H2O <=> IMP + Diphosphate (R00720, EC 3.6.1.66). Catalysed by XTP/dITP diphosphohydrolase: rdgB.
  ITP <=> IDP. ATP + IDP <=> ADP + ITP (R00722, EC 2.7.4.6). Catalysed by nucleoside-diphosphate kinase: ndk.
  Ethanol <=> Acetaldehyde. Ethanol + NADP+ <=> Acetaldehyde + NADPH + H+ (R00746, EC 1.1.1.2). Catalysed by alcohol dehydrogenase (NADP+): RT717_12970.
  Ethanol <=> Acetaldehyde. Ethanol + NAD+ <=> Acetaldehyde + NADH + H+ (R00754, EC 1.1.1.1). Catalysed by alcohol dehydrogenase: RT717_11790.
  2-Oxosuccinamate <=> Oxaloacetate. 2-Oxosuccinamate + H2O <=> Oxaloacetate + Ammonia (R00348, EC 3.5.1.3). Catalysed by omega-amidase: RT717_27840.
  Acyl-[acyl-carrier protein] <=> trans-2,3-Dehydroacyl-[acyl-carrier protein]. Acyl-[acyl-carrier protein] + NADP+ <=> trans-2,3-Dehydroacyl-[acyl-carrier protein] + NADPH + H+ (R01404, EC 1.3.1.10). Catalysed by enoyl-[acyl-carrier protein] reductase I: RT717_14340.
  2-Dehydro-3-deoxy-D-xylonate <=> 2,5-Dioxopentanoate. 2-Dehydro-3-deoxy-D-xylonate <=> 2,5-Dioxopentanoate + H2O (R09186, EC 4.2.1.141). Catalysed by 2-dehydro-3-deoxy-D-arabinonate dehydratase: RT717_12600.
  D-Xylose <=> D-Xylulose (R01432, EC 5.3.1.5). Catalysed by xylose isomerase: xylA.
  Deoxycytidine <=> dCMP. dCMP + H2O <=> Deoxycytidine + Orthophosphate (R01664, EC 3.1.3.5). Catalysed by 5'/3'-nucleotidase: surE.
  Deoxycytidine <=> dCMP. ATP + Deoxycytidine <=> ADP + dCMP (R01666, EC 2.7.1.74). Catalysed by deoxyadenosine/deoxycytidine kinase: RT717_13015.
  Pyridoxal <=> Pyridoxamine. Pyridoxamine + H2O + Oxygen <=> Pyridoxal + Ammonia + Hydrogen peroxide (R01710, EC 1.4.3.5). Catalysed by pyridoxamine 5'-phosphate oxidase: pdxH.
  Pyridoxal <=> Pyridoxine. Pyridoxine + Oxygen <=> Pyridoxal + Hydrogen peroxide (R01711, EC 1.4.3.5). Catalysed by pyridoxamine 5'-phosphate oxidase: pdxH.
  (R)-S-Lactoylglutathione <=> (R)-Lactate. (R)-S-Lactoylglutathione + H2O <=> Glutathione + (R)-Lactate (R01736, EC 3.1.2.6). Catalysed by hydroxyacylglutathione hydrolase: RT717_07625, RT717_08070, RT717_20820.
  O-Acetyl-L-homoserine <=> L-Homoserine. Acetyl-CoA + L-Homoserine <=> CoA + O-Acetyl-L-homoserine (R01776, EC 2.3.1.31). Catalysed by homoserine O-acetyltransferase/O-succinyltransferase: metX.
  O-Acetyl-L-homoserine <=> L-Homocysteine. O-Acetyl-L-homoserine + Thiosulfate + Thioredoxin + H+ <=> L-Homocysteine + Sulfite + Thioredoxin disulfide + Acetate (R02026). Catalysed by cystathionine gamma-synthase: RT717_02345.
  Imidazole-4-acetaldehyde <=> Imidazole-4-acetate. Imidazole-4-acetaldehyde + NAD+ + H2O <=> Imidazole-4-acetate + NADH + H+ (R04065, EC 1.2.1.3). Catalysed by aldehyde dehydrogenase (NAD+): RT717_25065.
  (S)-Lactaldehyde <=> Methylglyoxal. (S)-Lactaldehyde + NADP+ <=> Methylglyoxal + NADPH + H+ (R02260, EC 1.1.1.283). Catalysed by methylglyoxal/glyoxal reductase: RT717_12475.
  Nicotinamide-beta-riboside <=> Nicotinamide. Nicotinamide-beta-riboside + Orthophosphate <=> Nicotinamide + alpha-D-Ribose 1-phosphate (R02294, EC 2.4.2.1). Catalysed by purine-nucleoside phosphorylase: RT717_17560.
  Nicotinamide-beta-riboside <=> Nicotinamide D-ribonucleotide. Nicotinamide D-ribonucleotide + H2O <=> Nicotinamide-beta-riboside + Orthophosphate (R02323, EC 3.1.3.5). Catalysed by 5'/3'-nucleotidase: surE.
  Nicotinamide D-ribonucleotide <=> NAD+. ATP + Nicotinamide D-ribonucleotide <=> Diphosphate + NAD+ (R00137, EC 2.7.7.18). Catalysed by nicotinate-nucleotide adenylyltransferase: nadD.
  L-Rhamnose <=> L-Rhamnulose (R02437, EC 5.3.1.14). Catalysed by L-rhamnose isomerase / sugar isomerase: RT717_00145.
  Deoxyuridine <=> dUMP. dUMP + H2O <=> Deoxyuridine + Orthophosphate (R02102, EC 3.1.3.5). Catalysed by 5'/3'-nucleotidase: surE.
  Deoxyuridine <=> Uracil. Deoxyuridine + Orthophosphate <=> Uracil + 2-Deoxy-D-ribose 1-phosphate (R02484, EC 2.4.2.1). Catalysed by purine-nucleoside phosphorylase: RT717_17560.
  (R)-Lactaldehyde <=> Methylglyoxal. (R)-Lactaldehyde + NAD+ <=> Methylglyoxal + NADH + H+ (R02527, EC 1.1.1.79). Catalysed by glyoxylate/hydroxypyruvate reductase: RT717_12435.
  (R)-S-Lactoylglutathione <=> Methylglyoxal. (R)-S-Lactoylglutathione <=> Glutathione + Methylglyoxal (R02530, EC 4.4.1.5). Catalysed by lactoylglutathione lyase: RT717_08340, RT717_12650.
  beta-D-Fructose 6-phosphate <=> alpha-D-Glucose 6-phosphate. alpha-D-Glucose 6-phosphate <=> beta-D-Fructose 6-phosphate (R02740, EC 5.3.1.9). Catalysed by glucose-6-phosphate isomerase: pgi.
  2-Deoxy-D-ribose 5-phosphate <=> D-Glyceraldehyde 3-phosphate. 2-Deoxy-D-ribose 5-phosphate <=> D-Glyceraldehyde 3-phosphate + Acetaldehyde (R01066, EC 4.1.2.4). Catalysed by deoxyribose-phosphate aldolase: deoC (RT717_22335).
  3-Oxoacyl-[acyl-carrier protein] <=> (3R)-3-Hydroxyacyl-[acyl-carrier protein]. (3R)-3-Hydroxyacyl-[acyl-carrier protein] + NADP+ <=> 3-Oxoacyl-[acyl-carrier protein] + NADPH + H+ (R02767, EC 1.1.1.100). Catalysed by 3-oxoacyl-[acyl-carrier protein] reductase: RT717_22265, RT717_24030, fabG.
  (3R)-3-Hydroxyacyl-[acyl-carrier protein] <=> trans-2,3-Dehydroacyl-[acyl-carrier protein]. (3R)-3-Hydroxyacyl-[acyl-carrier protein] <=> trans-2,3-Dehydroacyl-[acyl-carrier protein] + H2O (R10208, EC 4.2.1.59). Catalysed by 3-hydroxyacyl-[acyl-carrier-protein] dehydratase: RT717_07975, RT717_19335; UDP-3-O-[3-hydroxymyristoyl] N-acetylglucosamine deacetylase / 3-hydroxyacyl-[acyl-carrier-protein] dehydratase: RT717_03325.
  UDP-N-acetylmuramoyl-L-alanine <=> UDP-N-acetylmuramoyl-L-alanyl-D-glutamate. ATP + UDP-N-acetylmuramoyl-L-alanine + D-Glutamate <=> ADP + Orthophosphate + UDP-N-acetylmuramoyl-L-alanyl-D-glutamate (R02783, EC 6.3.2.9). Catalysed by UDP-N-acetylmuramoylalanine--D-glutamate ligase: murD (RT717_17660).
  UDP-N-acetylmuramoyl-L-alanyl-gamma-D-glutamyl-L-lysine <=> UDPMurNAc(oyl-L-Ala-D-gamma-Glu-L-Lys-D-Ala-D-Ala). ATP + UDP-N-acetylmuramoyl-L-alanyl-gamma-D-glutamyl-L-lysine + D-Alanyl-D-alanine <=> ADP + Orthophosphate + UDPMurNAc(oyl-L-Ala-D-gamma-Glu-L-Lys-D-Ala-D-Ala) (R04573, EC 6.3.2.10). Catalysed by UDP-N-acetylmuramoyl-tripeptide--D-alanyl-D-alanine ligase: murF.
  UDPMurNAc(oyl-L-Ala-D-gamma-Glu-L-Lys-D-Ala-D-Ala) <=> MurAc(oyl-L-Ala-D-gamma-Glu-L-Lys-D-Ala-D-Ala)-diphospho-undecaprenol. UDPMurNAc(oyl-L-Ala-D-gamma-Glu-L-Lys-D-Ala-D-Ala) + di-trans,poly-cis-Undecaprenyl phosphate <=> UMP + MurAc(oyl-L-Ala-D-gamma-Glu-L-Lys-D-Ala-D-Ala)-diphospho-undecaprenol (R05629, EC 2.7.8.13). Catalysed by phospho-N-acetylmuramoyl-pentapeptide-transferase: mraY.
  XTP <=> Xanthosine 5'-phosphate. XTP + H2O <=> Xanthosine 5'-phosphate + Diphosphate (R02720, EC 3.6.1.66). Catalysed by XTP/dITP diphosphohydrolase: rdgB.
  UDP-N-acetylmuramoyl-L-alanine <=> UDP-N-acetylmuramate. ATP + UDP-N-acetylmuramate + L-Alanine <=> ADP + Orthophosphate + UDP-N-acetylmuramoyl-L-alanine (R03193, EC 6.3.2.8). Catalysed by UDP-N-acetylmuramate--alanine ligase: murC (RT717_17650).
  O-Acetyl-L-homoserine <=> L-Cystathionine. O-Acetyl-L-homoserine + L-Cysteine <=> L-Cystathionine + Acetate (R03217, EC 2.5.1.48). Catalysed by cystathionine gamma-synthase: RT717_02345.
  4-Trimethylammoniobutanal <=> 4-Trimethylammoniobutanoate. 4-Trimethylammoniobutanal + NAD+ + H2O <=> 4-Trimethylammoniobutanoate + NADH + H+ (R03283, EC 1.2.1.3). Catalysed by aldehyde dehydrogenase (NAD+): RT717_25065.
  3'-AMP <=> Adenosine. 3'-AMP + H2O <=> Adenosine + Orthophosphate (R01562, EC 3.1.3.6). Catalysed by 5'/3'-nucleotidase: surE.
  3'-UMP <=> Uridine. 3'-UMP + H2O <=> Uridine + Orthophosphate (R01877, EC 3.1.3.6). Catalysed by 5'/3'-nucleotidase: surE.
  Carbamate <=> Carbamoyl phosphate. ATP + Carbamate <=> ADP + Carbamoyl phosphate (R01395, EC 6.3.5.5). Catalysed by carbamoyl-phosphate synthase large subunit: carB; carbamoyl-phosphate synthase small subunit: carA.
  D-Allose 6-phosphate <=> D-Allulose 6-phosphate (R09030, EC 5.3.1.6). Catalysed by ribose 5-phosphate isomerase B: rpiB.
  L-Selenocysteine <=> L-Alanine + Hydrogen selenide. L-Selenocysteine + Reduced acceptor <=> Hydrogen selenide + L-Alanine + Acceptor (R03599, EC 4.4.1.16). Catalysed by cysteine desulfurase / selenocysteine lyase: RT717_13685.
  Hydrogen selenide <=> Selenophosphoric acid. ATP + Hydrogen selenide + H2O <=> AMP + Selenophosphoric acid + Orthophosphate (R03595, EC 2.7.9.3). Catalysed by selenide, water dikinase: selD (RT717_11700).
  Selenophosphoric acid <=> L-Selenocysteinyl-tRNA(Sec). L-Seryl-tRNA(Sec) + Selenophosphoric acid <=> L-Selenocysteinyl-tRNA(Sec) + Orthophosphate (R08219, EC 2.9.1.1). Catalysed by L-seryl-tRNA(Ser) seleniumtransferase: RT717_07580.
  Glutaminyl-tRNA <=> L-Glutamine. ATP + L-Glutamine + tRNA(Gln) <=> AMP + Diphosphate + Glutaminyl-tRNA (R03652, EC 6.1.1.18). Catalysed by glutaminyl-tRNA synthetase: RT717_11735.
  Glutaminyl-tRNA <=> L-Glutamyl-tRNA(Gln). Glutaminyl-tRNA + L-Glutamate + Orthophosphate + ADP <=> L-Glutamyl-tRNA(Gln) + L-Glutamine + ATP + H2O (R03905, EC 6.3.5.7). Catalysed by aspartyl-tRNA(Asn)/glutamyl-tRNA(Gln) amidotransferase subunit A: gatA (RT717_20885); aspartyl-tRNA(Asn)/glutamyl-tRNA(Gln) amidotransferase subunit B: gatB (RT717_03640); aspartyl-tRNA(Asn)/glutamyl-tRNA(Gln) amidotransferase subunit C: gatC (RT717_19320).
  3'-CMP <=> Cytidine. 3'-CMP + H2O <=> Cytidine + Orthophosphate (R02370, EC 3.1.3.6). Catalysed by 5'/3'-nucleotidase: surE.
  Globoside <=> alpha-D-Galactosyl-(1->4)-beta-D-galactosyl-(1->4)-beta-D-glucosyl-(1<->1)-ceramide. alpha-D-Galactosyl-(1->4)-beta-D-galactosyl-(1->4)-beta-D-glucosyl-(1<->1)-ceramide + N-Acetyl-D-galactosamine <=> Globoside + H2O (R04184, EC 3.2.1.52). Catalysed by hexosaminidase: RT717_06145.
  N-Acetyl-D-galactosaminyl-(N-acetylneuraminyl)-D-galactosyl-D-glucosylceramide <=> GM3. N-Acetyl-D-galactosaminyl-(N-acetylneuraminyl)-D-galactosyl-D-glucosylceramide + H2O <=> GM3 + N-Acetyl-D-galactosamine (R04586, EC 3.2.1.52). Catalysed by hexosaminidase: RT717_06145.
  5-Hydroxyindoleacetaldehyde <=> 5-Hydroxyindoleacetate. 5-Hydroxyindoleacetaldehyde + NAD+ + H2O <=> 5-Hydroxyindoleacetate + H+ + NADH (R04903, EC 1.2.1.3). Catalysed by aldehyde dehydrogenase (NAD+): RT717_25065.
  L-Selenocysteine <=> L-Selenocystathionine. O-Phosphorylhomoserine + L-Selenocysteine <=> L-Selenocystathionine + Orthophosphate (R04944, EC 2.5.1.48). Catalysed by cystathionine gamma-synthase: RT717_02345.
  Selenohomocysteine <=> L-Selenomethionine. Selenohomocysteine + 5-Methyltetrahydropteroyltri-L-glutamate <=> L-Selenomethionine + Tetrahydropteroyltri-L-glutamate (R09365, EC 2.1.1.13). Catalysed by 5-methyltetrahydrofolate--homocysteine methyltransferase: metH.
  L-Selenomethionine <=> Selenomethionyl-tRNA(Met). ATP + L-Selenomethionine + tRNA(Met) <=> AMP + Diphosphate + Selenomethionyl-tRNA(Met) (R04773, EC 6.1.1.10). Catalysed by methionyl-tRNA synthetase: metG (RT717_04240).
  L-Selenocysteine <=> L-Selenocystathionine. O-Succinyl-L-homoserine + L-Selenocysteine <=> L-Selenocystathionine + Succinate (R04946, EC 2.5.1.48). Catalysed by cystathionine gamma-synthase: RT717_02345.
  GA2 <=> Lactosylceramide. GA2 + H2O <=> Lactosylceramide + N-Acetyl-D-galactosamine (R03492, EC 3.2.1.52). Catalysed by hexosaminidase: RT717_06145.
  Guanosine 3'-phosphate <=> Guanosine. Guanosine 3'-phosphate + H2O <=> Guanosine + Orthophosphate (R02148, EC 3.1.3.6). Catalysed by 5'/3'-nucleotidase: surE.
  trans-3-Chloroacrylic acid <=> trans-3-Chloroallyl aldehyde. trans-3-Chloroallyl aldehyde + H2O <=> trans-3-Chloroacrylic acid + 2 H+ (R05237, EC 1.2.1.3). Catalysed by aldehyde dehydrogenase (NAD+): RT717_25065.
  trans-3-Chloroallyl aldehyde <=> trans-3-Chloro-2-propene-1-ol. trans-3-Chloro-2-propene-1-ol + NAD+ <=> trans-3-Chloroallyl aldehyde + NADH + H+ (R05233, EC 1.1.1.1). Catalysed by alcohol dehydrogenase: RT717_11790.
  cis-3-Chloroacrylic acid <=> cis-3-Chloroallyl aldehyde. cis-3-Chloroallyl aldehyde + H2O <=> cis-3-Chloroacrylic acid + 2 H+ (R05238, EC 1.2.1.3). Catalysed by aldehyde dehydrogenase (NAD+): RT717_25065.
  cis-3-Chloroallyl aldehyde <=> cis-3-Chloro-2-propene-1-ol. cis-3-Chloro-2-propene-1-ol + NAD+ <=> cis-3-Chloroallyl aldehyde + NADH + H+ (R05234, EC 1.1.1.1). Catalysed by alcohol dehydrogenase: RT717_11790.
  Chloroacetic acid <=> Chloroacetaldehyde. Chloroacetaldehyde + NAD+ + H2O <=> Chloroacetic acid + NADH + H+ (R05286, EC 1.2.1.3). Catalysed by aldehyde dehydrogenase (NAD+): RT717_25065.
  cis-2-Chloro-4-carboxymethylenebut-2-en-1,4-olide <=> 2-Chloromaleylacetate. cis-2-Chloro-4-carboxymethylenebut-2-en-1,4-olide + H2O <=> 2-Chloromaleylacetate (R05511, EC 3.1.1.45). Catalysed by carboxymethylenebutenolidase: RT717_07325, RT717_12535.
  4-Fluoromuconolactone <=> 2-Maleylacetate. 4-Fluoromuconolactone + H2O <=> 2-Maleylacetate + Hydrofluoric acid (R08121, EC 3.1.1.45). Catalysed by carboxymethylenebutenolidase: RT717_07325, RT717_12535.
  Linamarin <=> Acetone cyanohydrin. Linamarin + H2O <=> Acetone cyanohydrin + beta-D-Glucose (R10040, EC 3.2.1.21). Catalysed by beta-glucosidase: bglX, RT717_09060, RT717_09765; beta-glucosidase: RT717_00805.
  Daidzin <=> Daidzein. Daidzin + H2O <=> Daidzein + beta-D-Glucose (R13051, EC 3.2.1.21). Catalysed by beta-glucosidase: bglX, RT717_09060, RT717_09765; beta-glucosidase: RT717_00805.
  Acyl-[acyl-carrier protein] + Malonyl-[acyl-carrier protein] <=> 3-Oxoacyl-[acyl-carrier protein] + CO2 + Acyl-carrier protein (R02768, EC 2.3.1.179, 2.3.1.41). Catalysed by 3-oxoacyl-[acyl-carrier-protein] synthase I: RT717_07970; 3-oxoacyl-[acyl-carrier-protein] synthase II: fabF.

## Other genes on the map
  RT717_23755: cbb3-type cytochrome c oxidase N-terminal domain-containing protein [K00406]
  atpB (RT717_22965): F-type H+-transporting ATPase subunit a [K02108]
  atpF (RT717_22955): F-type H+-transporting ATPase subunit b [K02109]
  atpE (RT717_22960): F-type H+-transporting ATPase subunit c [K02110]
  atpA (RT717_22945): F-type H+/Na+-transporting ATPase subunit alpha [K02111; EC 7.1.2.2, 7.2.2.1]
  atpD (RT717_27330): F-type H+/Na+-transporting ATPase subunit beta [K02112; EC 7.1.2.2, 7.2.2.1]
  atpH (RT717_22950): F-type H+-transporting ATPase subunit delta [K02113]
  atpC (RT717_27325): F-type H+-transporting ATPase subunit epsilon [K02114]
  atpG (RT717_22940): F-type H+-transporting ATPase subunit gamma [K02115]
  RT717_09530: transglycosylase domain-containing protein [K05366; EC 2.4.99.28, 3.4.16.4]
  pbpC (RT717_07220): penicillin-binding protein 1C [K05367; EC 2.4.99.28]
  RT717_24540: penicillin-binding transpeptidase domain-containing protein [K05515; EC 3.4.16.4]
  crtD (RT717_22295): diapolycopene oxygenase [K10210; EC 1.14.99.44]
  ccoN (RT717_23760): cytochrome c oxidase cbb3-type subunit I/II [K15862; EC 7.1.1.9]

This pathway is Metabolic pathways - Imperialibacter roseus.
KEGG pathway iro01100

## Modules complete in this genome
  Valine/isoleucine biosynthesis, pyruvate => valine / 2-oxobutanoate => isoleucine (M00019)
  Tryptophan biosynthesis, chorismate => tryptophan (M00023)
  Histidine biosynthesis, PRPP => histidine (M00026)
  Ornithine biosynthesis, glutamate => ornithine (M00028)
  De novo purine biosynthesis, PRPP + glutamine => IMP (M00048)
  Adenine ribonucleotide biosynthesis, IMP => ADP,ATP (M00049)
  Guanine ribonucleotide biosynthesis, IMP => GDP,GTP (M00050)
  beta-Oxidation, acyl-CoA synthesis (M00086)
  CMP-KDO biosynthesis, ribulose-5P => CMP-KDO (M00063)
  ADP-LDmanHep biosynthesis, sedoheptulose-7P => ADP-LDmanHep (M00064)
  Histidine degradation, histidine => N-formiminoglutamate => glutamate (M00045)
  Citrate cycle, first carbon oxidation, oxaloacetate => 2-oxoglutarate (M00010)
  Citrate cycle, second carbon oxidation, 2-oxoglutarate => oxaloacetate (M00011)
  Glycolysis, core module involving three-carbon compounds (M00002)
  Gluconeogenesis, oxaloacetate => fructose-6P (M00003)
  Pentose phosphate pathway, oxidative phase, glucose-6P => ribulose-5P (M00006)
  Glycolysis (Embden-Meyerhof pathway), glucose => pyruvate (M00001)
  Pentose phosphate pathway, non-oxidative phase, fructose-6P => ribose-5P (M00007)
  Coenzyme A biosynthesis, pantothenate => CoA (M00120)
  Heme biosynthesis, plants and bacteria, glutamate => heme (M00121)
  Biotin biosynthesis, pimeloyl-ACP/CoA => biotin (M00123)
  Isoleucine biosynthesis, pyruvate => 2-oxobutanoate (M00535)
  Glycine cleavage system (M00621)
  Assimilatory nitrate reduction, nitrate => ammonia (M00531)
  Isoleucine biosynthesis, threonine => 2-oxobutanoate => isoleucine (M00570)
  F-type ATPase, prokaryotes and chloroplasts (M00157)
  Leucine biosynthesis, 2-oxoisovalerate => 2-oxoisocaproate (M00432)
  Fatty acid biosynthesis, initiation (M00082)
  Fatty acid biosynthesis, elongation (M00083)
  CAM (Crassulacean acid metabolism), dark (M00168)
  Pyruvate oxidation, pyruvate => acetyl-CoA (M00307)
  beta-Oxidation (M00087)
  Phosphatidylethanolamine (PE) biosynthesis, PA => PS => PE (M00093)
  dTDP-L-Rha biosynthesis, Glc-1P => dTDP-L-Rha (M00793)
  Lipoic acid biosynthesis, plants and bacteria, octanoyl-ACP => dihydrolipoyl-E2/H (M00881)
  Proline metabolism (M00972)
  UDP-GlcA/GalA biosynthesis, UDP-Glc => UDP-GlcA => UDP-GalA (M00999)
  GDP-Man biosynthesis, Fru-6P => GDP-Man (M01000)

## Related pathways
  Glycolysis / Gluconeogenesis; Citrate cycle (TCA cycle); Pentose phosphate pathway; Pentose and glucuronate interconversions; Fructose and mannose metabolism; Galactose metabolism; Ascorbate and aldarate metabolism; Fatty acid biosynthesis; Fatty acid degradation; Ubiquinone and other terpenoid-quinone biosynthesis; Oxidative phosphorylation; Arginine biosynthesis; Purine metabolism; Pyrimidine metabolism; Alanine, aspartate and glutamate metabolism; Glycine, serine and threonine metabolism; Monobactam biosynthesis; Cysteine and methionine metabolism; Valine, leucine and isoleucine degradation; Valine, leucine and isoleucine biosynthesis; Lysine biosynthesis; Lysine degradation; Penicillin and cephalosporin biosynthesis; Arginine and proline metabolism; Histidine metabolism; Tyrosine metabolism; Phenylalanine metabolism; Chlorocyclohexane and chlorobenzene degradation; Benzoate degradation; Fluorobenzoate degradation; Tryptophan metabolism; Phenylalanine, tyrosine and tryptophan biosynthesis; Novobiocin biosynthesis; Phenazine biosynthesis; beta-Alanine metabolism; Taurine and hypotaurine metabolism; Phosphonate and phosphinate metabolism; Selenocompound metabolism; Cyanoamino acid metabolism; D-Amino acid metabolism; Glutathione metabolism; Starch and sucrose metabolism; Other glycan degradation; Amino sugar and nucleotide sugar metabolism; Streptomycin biosynthesis; Polyketide sugar unit biosynthesis; Acarbose and validamycin biosynthesis; Lipopolysaccharide biosynthesis; O-Antigen nucleotide sugar biosynthesis; Exopolysaccharide biosynthesis; Peptidoglycan biosynthesis; Teichoic acid biosynthesis; Glycerolipid metabolism; Inositol phosphate metabolism; Glycerophospholipid metabolism; alpha-Linolenic acid metabolism; Sphingolipid metabolism; Pyruvate metabolism; Toluene degradation; Chloroalkane and chloroalkene degradation; Aminobenzoate degradation; Glyoxylate and dicarboxylate metabolism; Propanoate metabolism; Styrene degradation; Butanoate metabolism; C5-Branched dibasic acid metabolism; One carbon pool by folate; Methane metabolism; Carbon fixation by Calvin cycle; Other carbon fixation pathways; Thiamine metabolism; Riboflavin metabolism; Vitamin B6 metabolism; Nicotinate and nicotinamide metabolism; Pantothenate and CoA biosynthesis; Biotin metabolism; Lipoic acid metabolism; Folate biosynthesis; Porphyrin metabolism; Terpenoid backbone biosynthesis; Carotenoid biosynthesis; Pinene, camphor and geraniol degradation; Nitrogen metabolism; Sulfur metabolism; Caprolactam degradation; Degradation of flavonoids; Biosynthesis of various plant secondary metabolites; Biosynthesis of unsaturated fatty acids
